# Biosynthesis of secondary metabolites - Molothrus ater (brown-headed cowbird) (part 1 of 2)
KEGG pathway mate01110
Organism: Molothrus ater (brown-headed cowbird) (Eukaryotes > Animals > Birds > Passeriformes)
Genes are placed on KEGG's reference pathway by orthology. The organism may not use every step.
Only part of this genome's gene assignments is listed here.
Class: Pathway map

[Heme biosynthesis, animals and fungi, glycine => heme (module M00868, complete in this genome)]
1. Glycine <=> 5-Aminolevulinate. Succinyl-CoA + Glycine <=> 5-Aminolevulinate + CoA + CO2 (R00830, EC 2.3.1.37). Catalysed by 5-aminolevulinate synthase: ALAS1 (118691820).
2. 5-Aminolevulinate <=> Porphobilinogen. 2 5-Aminolevulinate <=> Porphobilinogen + 2 H2O (R00036, EC 4.2.1.24). Catalysed by porphobilinogen synthase: ALAD (118693518).
3. Porphobilinogen <=> Hydroxymethylbilane. 4 Porphobilinogen + H2O <=> Hydroxymethylbilane + 4 Ammonia (R00084, EC 2.5.1.61). Catalysed by hydroxymethylbilane synthase: HMBS (118695772).
4. Hydroxymethylbilane <=> Uroporphyrinogen III. Hydroxymethylbilane <=> Uroporphyrinogen III + H2O (R03165, EC 4.2.1.75). Catalysed by uroporphyrinogen-III synthase: UROS (118688073).
5. Uroporphyrinogen III <=> Coproporphyrinogen III. Uroporphyrinogen III <=> Coproporphyrinogen III + 4 CO2 (R03197, EC 4.1.1.37). Catalysed by uroporphyrinogen decarboxylase: UROD (118689604).
6. Coproporphyrinogen III <=> Protoporphyrinogen IX. Coproporphyrinogen III + Oxygen <=> Protoporphyrinogen IX + 2 CO2 + 2 H2O (R03220, EC 1.3.3.3). Catalysed by coproporphyrinogen III oxidase: CPOX (118687045).
7. Protoporphyrinogen IX <=> Protoporphyrin. Reaction R03222.
8. Protoporphyrin <=> Heme. Reaction R00310.

[C10-C20 isoprenoid biosynthesis, non-plant eukaryotes (module M00367, complete in this genome)]
1. Dimethylallyl diphosphate + Isopentenyl diphosphate <=> Geranyl diphosphate. Dimethylallyl diphosphate + Isopentenyl diphosphate <=> Diphosphate + Geranyl diphosphate (R01658, EC 2.5.1.1). Catalysed by farnesyl diphosphate synthase: 118696164, FDPS (118696165); geranylgeranyl diphosphate synthase, type III: GGPS1 (118684775).
2. Geranyl diphosphate + Isopentenyl diphosphate <=> trans,trans-Farnesyl diphosphate. Geranyl diphosphate + Isopentenyl diphosphate <=> Diphosphate + trans,trans-Farnesyl diphosphate (R02003, EC 2.5.1.10). Catalysed by farnesyl diphosphate synthase: 118696164, FDPS; geranylgeranyl diphosphate synthase, type III: GGPS1.
3. trans,trans-Farnesyl diphosphate + Isopentenyl diphosphate <=> Geranylgeranyl diphosphate. trans,trans-Farnesyl diphosphate + Isopentenyl diphosphate <=> Diphosphate + Geranylgeranyl diphosphate (R02061, EC 2.5.1.29). Catalysed by geranylgeranyl diphosphate synthase, type III: GGPS1.

[Photorespiration (module M00532, partly present)]
1. D-Ribulose 1,5-bisphosphate <=> 2-Phosphoglycolate + 3-Phospho-D-glycerate. Reaction R03140.
2. 2-Phosphoglycolate <=> Glycolate. 2-Phosphoglycolate + H2O <=> Glycolate + Orthophosphate (R01334, EC 3.1.3.18). Catalysed by phosphoglycolate phosphatase: PGP (118692677).
3. Glycolate + Oxygen <=> Glyoxylate + Hydrogen peroxide (R00475, EC 1.1.3.15). Catalysed by (S)-2-hydroxy-acid oxidase: HAO1 (118685161), HAO2 (118693747).
4. Hydrogen peroxide <=> Oxygen. 2 Hydrogen peroxide <=> Oxygen + 2 H2O (R00009, EC 1.11.1.6). Catalysed by catalase: CAT (118687545).
5. From the product of step 3: Glyoxylate + L-Glutamate <=> 2-Oxoglutarate + Glycine. Glycine + 2-Oxoglutarate <=> Glyoxylate + L-Glutamate (R00372, EC 2.6.1.44). Catalysed by alanine-glyoxylate transaminase / (R)-3-amino-2-methylpropionate-pyruvate transaminase: AGXT2 (118698976); alanine-glyoxylate transaminase / serine-glyoxylate transaminase / serine-pyruvate transaminase: AGXT (118690233).
- Alternative to step 5: Glyoxylate => Glycine. L-Alanine + Glyoxylate <=> Pyruvate + Glycine (R00369, EC 2.6.1.44). Catalysed by alanine-glyoxylate transaminase / (R)-3-amino-2-methylpropionate-pyruvate transaminase: AGXT2; alanine-glyoxylate transaminase / serine-glyoxylate transaminase / serine-pyruvate transaminase: AGXT.
6. Glycine <=> L-Serine. 5,10-Methylenetetrahydrofolate + Glycine + H2O <=> Tetrahydrofolate + L-Serine (R00945, EC 2.1.2.1). Catalysed by glycine hydroxymethyltransferase: SHMT1 (118692764), SHMT2 (118697187).
7. L-Serine + Glyoxylate <=> Hydroxypyruvate + Glycine (R00588, EC 2.6.1.45). Catalysed by alanine-glyoxylate transaminase / serine-glyoxylate transaminase / serine-pyruvate transaminase: AGXT.
8. Hydroxypyruvate <=> D-Glycerate. D-Glycerate + NAD+ <=> Hydroxypyruvate + NADH + H+ (R01388, EC 1.1.1.81). Catalysed by glyoxylate/hydroxypyruvate reductase: GRHPR (118699844). Alternatively: D-Glycerate + NADP+ <=> Hydroxypyruvate + NADPH + H+ (R01392, EC 1.1.1.79, 1.1.1.81). Catalysed by glyoxylate/hydroxypyruvate reductase: GRHPR.
9. D-Glycerate <=> 3-Phospho-D-glycerate. Reaction R01514.
10. From the product of step 7: Glycine <=> Ammonia. Glycine + Tetrahydrofolate + NAD+ <=> 5,10-Methylenetetrahydrofolate + Ammonia + CO2 + NADH + H+ (R01221, EC 1.4.1.27). Catalysed by dihydrolipoyl dehydrogenase: DLD (118697857); glycine cleavage system T protein (aminomethyltransferase): AMT (118691838); glycine cleavage system H protein: GCSH (118691352).

[C5 isoprenoid biosynthesis, mevalonate pathway (module M00095, partly present)]
1. Acetyl-CoA <=> Acetoacetyl-CoA. 2 Acetyl-CoA <=> CoA + Acetoacetyl-CoA (R00238, EC 2.3.1.16, 2.3.1.9). Catalysed by acetyl-CoA C-acetyltransferase: ACAT2 (118684660), ACAT1 (118689259); acetyl-CoA acyltransferase 2: ACAA2 (118699562); acetyl-CoA acyltransferase: 118700630; acetyl-CoA acyltransferase 1: ACAA1 (118701768).
2. Acetoacetyl-CoA + Acetyl-CoA <=> (S)-3-Hydroxy-3-methylglutaryl-CoA. (S)-3-Hydroxy-3-methylglutaryl-CoA + CoA <=> Acetyl-CoA + H2O + Acetoacetyl-CoA (R01978, EC 2.3.3.10). Catalysed by hydroxymethylglutaryl-CoA synthase: HMGCS2 (118689605), HMGCS1 (118699175).
3. (S)-3-Hydroxy-3-methylglutaryl-CoA <=> (R)-Mevalonate. (R)-Mevalonate + CoA + 2 NADP+ <=> (S)-3-Hydroxy-3-methylglutaryl-CoA + 2 NADPH + 2 H+ (R02082, EC 1.1.1.34). Catalysed by hydroxymethylglutaryl-CoA reductase (NADPH): HMGCR (118699239).
4. (R)-Mevalonate <=> (R)-5-Phosphomevalonate. ATP + (R)-Mevalonate <=> ADP + (R)-5-Phosphomevalonate (R02245, EC 2.7.1.36). Catalysed by mevalonate kinase: MVK (118693076).
5. (R)-5-Phosphomevalonate <=> (R)-5-Diphosphomevalonate. ATP + (R)-5-Phosphomevalonate <=> ADP + (R)-5-Diphosphomevalonate (R03245, EC 2.7.4.2). Catalysed by phosphomevalonate kinase: PMVK (118695907).
6. (R)-5-Diphosphomevalonate <=> Isopentenyl diphosphate. Reaction R01121.
7. Isopentenyl diphosphate <=> Dimethylallyl diphosphate. Reaction R01123.

[Glyoxylate cycle (module M00012, partly present)]
1. Acetyl-CoA + Oxaloacetate <=> Citrate. Citrate + CoA <=> Acetyl-CoA + H2O + Oxaloacetate (R00351, EC 2.3.3.1). Catalysed by citrate synthase: 118697340, CS (118697346).
2. Citrate <=> cis-Aconitate. Citrate <=> cis-Aconitate + H2O (R01325, EC 4.2.1.3). Catalysed by aconitate hydratase: ACO2 (118698417), ACO1 (118699166).
3. cis-Aconitate <=> Isocitrate. Isocitrate <=> cis-Aconitate + H2O (R01900, EC 4.2.1.3). Catalysed by aconitate hydratase: ACO2, ACO1.
4. Isocitrate <=> Glyoxylate. Reaction R00479.
5. Acetyl-CoA + Glyoxylate => (S)-Malate. Reaction R00472 or R00473 then R10612.
6. (S)-Malate <=> Oxaloacetate. (S)-Malate + NAD+ <=> Oxaloacetate + NADH + H+ (R00342, EC 1.1.1.37). Catalysed by malate dehydrogenase: MDH1 (118684595); malate dehydrogenase: MDH2 (118694109).

[Ornithine-ammonia cycle (module M00978, partly present)]
1. Ammonia <=> L-Glutamine. ATP + L-Glutamate + Ammonia <=> ADP + Orthophosphate + L-Glutamine (R00253, EC 6.3.1.2). Catalysed by glutamine synthetase: GLUL (118689432), 118693407.
2. L-Glutamine <=> Carbamoyl phosphate. 2 ATP + L-Glutamine + HCO3- + H2O <=> 2 ADP + Orthophosphate + L-Glutamate + Carbamoyl phosphate (R00575, EC 6.3.5.5). Catalysed by carbamoyl-phosphate synthase / aspartate carbamoyltransferase / dihydroorotase: CAD (118700612).
3. Carbamoyl phosphate <=> L-Citrulline. Carbamoyl phosphate + L-Ornithine <=> Orthophosphate + L-Citrulline (R01398, EC 2.1.3.3). Catalysed by ornithine carbamoyltransferase: OTC (118688267).
4. L-Citrulline <=> N-(L-Arginino)succinate. ATP + L-Citrulline + L-Aspartate <=> AMP + Diphosphate + N-(L-Arginino)succinate (R01954, EC 6.3.4.5). Catalysed by argininosuccinate synthase: ASS1 (118693573).
5. N-(L-Arginino)succinate <=> L-Arginine. Reaction R01086.
6. L-Arginine <=> CO2 + Ammonia. Reaction R13308.

[Further reactions]
- Delta7-Avenasterol <=> 5-Dehydroavenasterol. Delta7-Avenasterol + 2 Ferrocytochrome b5 + Oxygen + 2 H+ <=> 5-Dehydroavenasterol + 2 Ferricytochrome b5 + 2 H2O (R07486, EC 1.14.19.20). Catalysed by Delta7-sterol 5-desaturase: SC5D (118695817).
- Isofucosterol <=> beta-Sitosterol. Isofucosterol + NADPH + H+ <=> beta-Sitosterol + NADP+ (R07488, EC 1.3.1.-). Catalysed by Delta24-sterol reductase: DHCR24 (118689532).
- Episterol <=> 5-Dehydroepisterol. Episterol + 2 Ferrocytochrome b5 + Oxygen + 2 H+ <=> 5-Dehydroepisterol + 2 Ferricytochrome b5 + 2 H2O (R07491, EC 1.14.19.20). Catalysed by Delta7-sterol 5-desaturase: SC5D.
- 24-Methylenecholesterol <=> Campesterol. 24-Methylenecholesterol + NADPH + H+ <=> Campesterol + NADP+ (R07493, EC 1.3.1.-). Catalysed by Delta24-sterol reductase: DHCR24.
- trans,trans-Farnesyl diphosphate <=> Presqualene diphosphate. 2 trans,trans-Farnesyl diphosphate <=> Diphosphate + Presqualene diphosphate (R00702, EC 2.5.1.21). Catalysed by farnesyl-diphosphate farnesyltransferase: FDFT1 (118685007).
- Presqualene diphosphate <=> Squalene. Presqualene diphosphate + NADPH + H+ <=> Diphosphate + Squalene + NADP+ (R02872, EC 2.5.1.21). Catalysed by farnesyl-diphosphate farnesyltransferase: FDFT1.
- Squalene <=> (S)-2,3-Epoxysqualene. Squalene + Oxygen + [Reduced NADPH---hemoprotein reductase] <=> (S)-2,3-Epoxysqualene + [Oxidized NADPH---hemoprotein reductase] + H2O (R02874, EC 1.14.14.17). Catalysed by squalene monooxygenase: SQLE (118702008).
- (S)-2,3-Epoxysqualene <=> Lanosterol (R03199, EC 5.4.99.7). Catalysed by lanosterol synthase: LSS (118689041).
- 4,4-Dimethyl-5alpha-cholesta-8,14,24-trien-3beta-ol <=> 14-Demethyllanosterol. 14-Demethyllanosterol + NADP+ <=> 4,4-Dimethyl-5alpha-cholesta-8,14,24-trien-3beta-ol + NADPH + H+ (R05639, EC 1.3.1.70). Catalysed by Delta14-sterol reductase (lamin-B receptor): LBR (118684988).
- 14-Demethyllanosterol <=> 4alpha-Methylzymosterol-4-carboxylate. 14-Demethyllanosterol + 6 Ferrocytochrome b5 + 3 Oxygen + 6 H+ <=> 4alpha-Methylzymosterol-4-carboxylate + 6 Ferricytochrome b5 + 4 H2O (R07509, EC 1.14.18.9). Catalysed by methylsterol monooxygenase: MSMO1 (118686100).
- 4alpha-Methylzymosterol-4-carboxylate <=> 3-Keto-4-methylzymosterol. 4alpha-Methylzymosterol-4-carboxylate + NADP+ <=> 3-Keto-4-methylzymosterol + NADPH + H+ + CO2 (R07494, EC 1.1.1.170). Catalysed by sterol-4alpha-carboxylate 3-dehydrogenase (decarboxylating): NSDHL (118698872).
- 4alpha-Methylzymosterol <=> 4alpha-Carboxy-5alpha-cholesta-8,24-dien-3beta-ol. 4alpha-Methylzymosterol + 6 Ferrocytochrome b5 + 3 Oxygen + 6 H+ <=> 4alpha-Carboxy-5alpha-cholesta-8,24-dien-3beta-ol + 6 Ferricytochrome b5 + 4 H2O (R12403, EC 1.14.18.9). Catalysed by methylsterol monooxygenase: MSMO1.
- 4alpha-Carboxy-5alpha-cholesta-8,24-dien-3beta-ol <=> Zymosterone. 4alpha-Carboxy-5alpha-cholesta-8,24-dien-3beta-ol + NADP+ <=> Zymosterone + NADPH + H+ + CO2 (R12404, EC 1.1.1.170). Catalysed by sterol-4alpha-carboxylate 3-dehydrogenase (decarboxylating): NSDHL.
- OPC8-CoA <=> trans-2-Enoyl-OPC8-CoA. OPC8-CoA + FAD <=> trans-2-Enoyl-OPC8-CoA + FADH2 (R07888, EC 1.3.3.6). Catalysed by acyl-CoA oxidase: ACOX3 (118686121), ACOX1 (118693675).
- 3-Oxo-OPC8-CoA <=> OPC6-CoA. OPC6-CoA + Acetyl-CoA <=> CoA + 3-Oxo-OPC8-CoA (R07891, EC 2.3.1.16). Catalysed by acetyl-CoA acyltransferase 1: ACAA1.
- OPC6-CoA <=> trans-2-Enoyl-OPC6-CoA. OPC6-CoA + FAD <=> trans-2-Enoyl-OPC6-CoA + FADH2 (R07892, EC 1.3.3.6). Catalysed by acyl-CoA oxidase: ACOX3, ACOX1.
- 3-Oxo-OPC6-CoA <=> OPC4-CoA. OPC4-CoA + Acetyl-CoA <=> CoA + 3-Oxo-OPC6-CoA (R07895, EC 2.3.1.16). Catalysed by acetyl-CoA acyltransferase 1: ACAA1.
- OPC4-CoA <=> trans-2-Enoyl-OPC4-CoA. OPC4-CoA + FAD <=> trans-2-Enoyl-OPC4-CoA + FADH2 (R07896, EC 1.3.3.6). Catalysed by acyl-CoA oxidase: ACOX3, ACOX1.
- 3-Oxo-OPC4-CoA <=> (+)-7-Isojasmonic acid CoA. (+)-7-Isojasmonic acid CoA + Acetyl-CoA <=> CoA + 3-Oxo-OPC4-CoA (R07899, EC 2.3.1.16). Catalysed by acetyl-CoA acyltransferase 1: ACAA1.
- 3-Methyl-2-oxobutanoic acid <=> L-Valine. L-Valine + 2-Oxoglutarate <=> 3-Methyl-2-oxobutanoic acid + L-Glutamate (R01214, EC 2.6.1.42). Catalysed by branched-chain amino acid aminotransferase: BCAT1 (118697848).
- (S)-3-Methyl-2-oxopentanoic acid <=> L-Isoleucine. L-Isoleucine + 2-Oxoglutarate <=> (S)-3-Methyl-2-oxopentanoic acid + L-Glutamate (R02199, EC 2.6.1.42). Catalysed by branched-chain amino acid aminotransferase: BCAT1.
- L-Glutamate <=> L-Glutamyl-tRNA(Glu). tRNA(Glu) + L-Glutamate + ATP <=> L-Glutamyl-tRNA(Glu) + Diphosphate + AMP (R05578, EC 6.1.1.17). Catalysed by glutamyl-tRNA synthetase: EARS2 (118692427); bifunctional glutamyl/prolyl-tRNA synthetase: EPRS1 (118700209).
- Riboflavin <=> FMN. ATP + Riboflavin <=> ADP + FMN (R00549, EC 2.7.1.26). Catalysed by riboflavin kinase: RFK (118699471).
- FMN <=> FAD. ATP + FMN <=> Diphosphate + FAD (R00161, EC 2.7.7.2). Catalysed by FAD synthetase: FLAD1 (118695967).
- 4-Hydroxybenzoate + all-trans-Polyprenyl diphosphate <=> 4-Hydroxy-3-polyprenylbenzoate. all-trans-Polyprenyl diphosphate + 4-Hydroxybenzoate <=> 4-Hydroxy-3-polyprenylbenzoate + Diphosphate (R05000, EC 2.5.1.39). Catalysed by 4-hydroxybenzoate polyprenyltransferase: COQ2 (118686556).
- D-Mannose 6-phosphate <=> D-Mannose 1-phosphate (R01818, EC 5.4.2.8). Catalysed by phosphomannomutase: PMM2 (118692495), PMM1 (118697667).
- L-Methionine <=> S-Adenosyl-L-methionine. Orthophosphate + Diphosphate + S-Adenosyl-L-methionine <=> ATP + L-Methionine + H2O (R00177, EC 2.5.1.6). Catalysed by S-adenosylmethionine synthetase: MAT1A (118688250), MAT2B (118692097), MAT2A (118695200).
- L-Tryptophan <=> Tryptamine. L-Tryptophan <=> Tryptamine + CO2 (R00685, EC 4.1.1.105, 4.1.1.28). Catalysed by aromatic-L-amino-acid/L-tryptophan decarboxylase: DDC (118684225).
- L-Aspartate <=> beta-Alanine. L-Aspartate <=> beta-Alanine + CO2 (R00489, EC 4.1.1.15). Catalysed by glutamate decarboxylase: GAD1 (118689087), GAD2 (118697821).
- dTDP-glucose <=> dTDP-4-oxo-6-deoxy-D-glucose. dTDP-glucose <=> dTDP-4-oxo-6-deoxy-D-glucose + H2O (R06513, EC 4.2.1.46). Catalysed by dTDP-glucose 4,6-dehydratase: TGDS (118690671).
- Phenylpyruvate <=> L-Phenylalanine. L-Phenylalanine + 2-Oxoglutarate <=> Phenylpyruvate + L-Glutamate (R00694, EC 2.6.1.1). Catalysed by aspartate aminotransferase, mitochondrial: GOT2 (118691222).
- 24-Methylenecholesterol <=> 24-epi-Campesterol. 24-Methylenecholesterol + NADPH + H+ <=> 24-epi-Campesterol + NADP+ (R11096, EC 1.3.1.-). Catalysed by Delta24-sterol reductase: DHCR24.
- trans,trans-Farnesyl diphosphate <=> ditrans,polycis-Polyprenyl diphosphate. trans,trans-Farnesyl diphosphate + n Isopentenyl diphosphate <=> ditrans,polycis-Polyprenyl diphosphate + n Diphosphate (R05556, EC 2.5.1.87). Catalysed by ditrans,polycis-polyprenyl diphosphate synthase: DHDDS (118695473); dehydrodolichyl diphosphate syntase complex subunit NUS1: NUS1 (118685149).
- trans,trans-Farnesyl diphosphate <=> all-trans-Decaprenyl diphosphate. trans,trans-Farnesyl diphosphate + 7 Isopentenyl diphosphate <=> all-trans-Decaprenyl diphosphate + 7 Diphosphate (R09249, EC 2.5.1.91). Catalysed by decaprenyl-diphosphate synthase subunit 2: PDSS2 (118684812).
- trans,trans-Farnesyl diphosphate <=> S-Farnesyl protein. trans,trans-Farnesyl diphosphate + Protein-cysteine <=> S-Farnesyl protein + Diphosphate (R09844, EC 2.5.1.58). Catalysed by protein farnesyltransferase subunit beta: FNTB (118687006); protein farnesyltransferase/geranylgeranyltransferase type-1 subunit alpha: FNTA (118699520).
- S-Farnesyl protein <=> Protein C-terminal S-farnesyl-L-cysteine. S-Farnesyl protein + H2O <=> Protein C-terminal S-farnesyl-L-cysteine + Peptide (R09845, EC 3.4.24.84). Catalysed by STE24 endopeptidase: ZMPSTE24 (118695542).
- Protein C-terminal S-farnesyl-L-cysteine <=> Protein C-terminal S-farnesyl-L-cysteine methyl ester. S-Adenosyl-L-methionine + Protein C-terminal S-farnesyl-L-cysteine <=> S-Adenosyl-L-homocysteine + Protein C-terminal S-farnesyl-L-cysteine methyl ester (R04496, EC 2.1.1.100). Catalysed by protein-S-isoprenylcysteine O-methyltransferase: ICMT (118695064).
- Farnesylcysteine <=> 2-trans,6-trans-Farnesal. Farnesylcysteine + Oxygen + H2O <=> 2-trans,6-trans-Farnesal + L-Cysteine + Hydrogen peroxide (R09562, EC 1.8.3.5, 1.8.3.6). Catalysed by prenylcysteine oxidase / farnesylcysteine lyase: PCYOX1 (118695127), 118695179.
- Zymosterol <=> 5alpha-Cholest-8-en-3beta-ol. Zymosterol + NADPH + H+ <=> 5alpha-Cholest-8-en-3beta-ol + NADP+ (R07498, EC 1.3.1.72). Catalysed by Delta24-sterol reductase: DHCR24.
- Acetyl-CoA + Oxaloacetate <=> Citrate. ATP + Citrate + CoA <=> ADP + Orthophosphate + Acetyl-CoA + Oxaloacetate (R00352, EC 2.3.3.8). Catalysed by ATP citrate (pro-S)-lyase: ACLY (118696590).
- Acetyl-CoA <=> Malonyl-CoA. ATP + Acetyl-CoA + HCO3- <=> ADP + Orthophosphate + Malonyl-CoA (R00742, EC 6.4.1.2). Catalysed by acetyl-CoA carboxylase / biotin carboxylase 2: ACACB (118693074); acetyl-CoA carboxylase / biotin carboxylase 1: ACACA (118694021).
- Acetaldehyde <=> Acetate. Acetaldehyde + NAD+ + H2O <=> Acetate + NADH + H+ (R00710, EC 1.2.1.3). Catalysed by aldehyde dehydrogenase family 9 member A1: ALDH9A1 (118689377); aldehyde dehydrogenase family 7 member A1: ALDH7A1 (118699502).
- Acetate <=> Acetyl-CoA. ATP + Acetate + CoA <=> AMP + Diphosphate + Acetyl-CoA (R00235, EC 6.2.1.1). Catalysed by acetyl-CoA synthetase: ACSS1 (118685661), 118687906, ACSS2 (118694562).
- Propanoyl-CoA + Acetyl-CoA <=> 2-Methylacetoacetyl-CoA. Propanoyl-CoA + Acetyl-CoA <=> CoA + 2-Methylacetoacetyl-CoA (R00927, EC 2.3.1.16). Catalysed by acetyl-CoA acyltransferase 2: ACAA2; acetyl-CoA acyltransferase: 118700630; acetyl-CoA acyltransferase 1: ACAA1.
- Very-long-chain acyl-CoA + Malonyl-CoA <=> Very-long-chain 3-oxoacyl-CoA. Very-long-chain acyl-CoA + Malonyl-CoA <=> Very-long-chain 3-oxoacyl-CoA + CO2 + CoA (R10825, EC 2.3.1.199). Catalysed by elongation of very long chain fatty acids protein 5: ELOVL5 (118685203); elongation of very long chain fatty acids protein 4: ELOVL4 (118684851), 118700471; elongation of very long chain fatty acids protein 7: ELOVL7 (118699270).
- 4-Hydroxybenzoate + all-trans-Nonaprenyl diphosphate <=> 3-Nonaprenyl-4-hydroxybenzoate. all-trans-Nonaprenyl diphosphate + 4-Hydroxybenzoate <=> Diphosphate + 3-Nonaprenyl-4-hydroxybenzoate (R07273, EC 2.5.1.39). Catalysed by 4-hydroxybenzoate polyprenyltransferase: COQ2.
- (9Z,12Z,15Z)-Octadecatrienoic acid <=> Stearidonic acid. (9Z,12Z,15Z)-Octadecatrienoic acid + Reduced acceptor + Oxygen <=> Stearidonic acid + Acceptor + 2 H2O (R07861, EC 1.14.19.-). Catalysed by acyl-CoA 6-desaturase (Delta-6 desaturase): 118687142.
- L-Aspartate <=> Oxaloacetate. L-Aspartate + 2-Oxoglutarate <=> Oxaloacetate + L-Glutamate (R00355, EC 2.6.1.1). Catalysed by aspartate aminotransferase, mitochondrial: GOT2.
- Pyruvate <=> Phosphoenolpyruvate. ATP + Pyruvate <=> ADP + Phosphoenolpyruvate (R00200, EC 2.7.1.40). Catalysed by pyruvate kinase: PKM (118690911).
- Pyruvate <=> Acetyl-CoA. Pyruvate + CoA + NAD+ <=> Acetyl-CoA + CO2 + NADH + H+ (R00209, EC 1.2.1.104). Catalysed by pyruvate dehydrogenase E1 component subunit alpha: PDHA1 (118687559); pyruvate dehydrogenase E1 component subunit beta: PDHB (118691894); dihydrolipoyl dehydrogenase: DLD; pyruvate dehydrogenase E2 component (dihydrolipoyllysine-residue acetyltransferase): DLAT (118700398).
- Oxaloacetate <=> Phosphoenolpyruvate. GTP + Oxaloacetate <=> GDP + Phosphoenolpyruvate + CO2 (R00431, EC 4.1.1.32). Catalysed by phosphoenolpyruvate carboxykinase (GTP): PCK1 (118694503).
- Oxaloacetate <=> Phosphoenolpyruvate. ITP + Oxaloacetate <=> IDP + Phosphoenolpyruvate + CO2 (R00726, EC 4.1.1.32). Catalysed by phosphoenolpyruvate carboxykinase (GTP): PCK1.
- Sinapyl alcohol <=> Syringyl lignin (R03919, EC 1.11.1.7). Catalysed by peroxiredoxin 6: PRDX6 (118689309).
- 3,4-Dihydroxy-L-phenylalanine <=> Dopamine. 3,4-Dihydroxy-L-phenylalanine <=> Dopamine + CO2 (R02080, EC 4.1.1.28). Catalysed by aromatic-L-amino-acid/L-tryptophan decarboxylase: DDC.
- Dopamine <=> 3,4-Dihydroxyphenylacetaldehyde. Dopamine + H2O + Oxygen <=> 3,4-Dihydroxyphenylacetaldehyde + Ammonia + Hydrogen peroxide (R04300, EC 1.4.3.4). Catalysed by monoamine oxidase: MAOB (118686133), 118691073.
- L-Tyrosine <=> 3,4-Dihydroxy-L-phenylalanine. L-Tyrosine + Oxygen <=> 3,4-Dihydroxy-L-phenylalanine + H2O (R00731, EC 1.14.18.1). Catalysed by tyrosinase: TYR (118686918).
- L-Tyrosine <=> 3-(4-Hydroxyphenyl)pyruvate. L-Tyrosine + 2-Oxoglutarate <=> 3-(4-Hydroxyphenyl)pyruvate + L-Glutamate (R00734, EC 2.6.1.1). Catalysed by aspartate aminotransferase, mitochondrial: GOT2.
- L-Tyrosine <=> Tyramine. L-Tyrosine <=> Tyramine + CO2 (R00736, EC 4.1.1.28). Catalysed by aromatic-L-amino-acid/L-tryptophan decarboxylase: DDC.
- Tyramine <=> Dopamine. Tyramine + Oxygen + NADH + H+ <=> Dopamine + NAD+ + H2O (R02383, EC 1.14.18.1). Catalysed by tyrosinase: TYR.
- L-Tyrosine <=> 3,4-Dihydroxy-L-phenylalanine. L-Tyrosine + Tetrahydrobiopterin + Oxygen <=> 3,4-Dihydroxy-L-phenylalanine + 4a-Hydroxytetrahydrobiopterin (R07212, EC 1.14.16.2). Catalysed by tyrosine 3-monooxygenase: TH (118687311), 118698104.
- Coniferyl alcohol <=> Guaiacyl lignin (R02596, EC 1.11.1.7). Catalysed by peroxiredoxin 6: PRDX6.
- 4-Coumaryl alcohol <=> p-Hydroxyphenyl lignin (R04007, EC 1.11.1.7). Catalysed by peroxiredoxin 6: PRDX6.
- Menaquinol <=> 2,3-Epoxymenaquinone. 2,3-Epoxymenaquinone + Gla protein + H2O <=> Menaquinol + Gla protein precursor + CO2 + Oxygen (R09991, EC 4.1.1.90). Catalysed by vitamin K-dependent gamma-carboxylase: GGCX (118695199).
- Menaquinone <=> 2,3-Epoxymenaquinone. 2,3-Epoxymenaquinone + Dithiothreitol <=> Menaquinone + Oxidized dithiothreitol + H2O (R09992, EC 1.17.4.4). Catalysed by vitamin-K-epoxide reductase (warfarin-sensitive): VKORC1L1 (118694046).
- Phylloquinone <=> Vitamin K1 epoxide. Phylloquinone + Oxidized dithiothreitol + H2O <=> Vitamin K1 epoxide + Dithiothreitol (R03511, EC 1.17.4.4). Catalysed by vitamin-K-epoxide reductase (warfarin-sensitive): VKORC1L1.
- Phylloquinol <=> Vitamin K1 epoxide. Gla protein + Vitamin K1 epoxide + H2O <=> Gla protein precursor + Phylloquinol + CO2 + Oxygen (R05144, EC 4.1.1.90). Catalysed by vitamin K-dependent gamma-carboxylase: GGCX.
- 2-Oxoglutarate <=> Succinyl-CoA. 2-Oxoglutarate + CoA + NAD+ <=> Succinyl-CoA + CO2 + NADH + H+ (R08549, EC 1.2.1.105). Catalysed by 2-oxoglutarate dehydrogenase E1 component: OGDHL (118688133), OGDH (118695113); dihydrolipoyl dehydrogenase: DLD; 2-oxoglutarate dehydrogenase E2 component (dihydrolipoamide succinyltransferase): DLST (118686974).
- L-Glutamate <=> L-Glutamyl 5-phosphate. ATP + L-Glutamate <=> ADP + L-Glutamyl 5-phosphate (R00239, EC 2.7.2.11). Catalysed by delta-1-pyrroline-5-carboxylate synthetase: ALDH18A1 (118688328).
- Uroporphyrinogen I <=> Coproporphyrinogen I. Uroporphyrinogen I <=> Coproporphyrinogen I + 4 CO2 (R04972, EC 4.1.1.37). Catalysed by uroporphyrinogen decarboxylase: UROD.
- Heme <=> Heme O. Heme + H2O + trans,trans-Farnesyl diphosphate <=> Heme O + Diphosphate (R07411, EC 2.5.1.141). Catalysed by heme o synthase: 118693726.
- 3-Phospho-D-glycerate <=> 3-Phospho-D-glyceroyl phosphate. ATP + 3-Phospho-D-glycerate <=> ADP + 3-Phospho-D-glyceroyl phosphate (R01512, EC 2.7.2.3). Catalysed by phosphoglycerate kinase: PGK1 (118698628).
- 3-Phospho-D-glycerate <=> 3-Phosphonooxypyruvate. 3-Phospho-D-glycerate + NAD+ <=> 3-Phosphonooxypyruvate + NADH + H+ (R01513, EC 1.1.1.95). Catalysed by D-3-phosphoglycerate dehydrogenase / 2-oxoglutarate reductase: PHGDH (118689805).
- L-Serine <=> Pyruvate. L-Serine <=> Pyruvate + Ammonia (R00220, EC 4.3.1.19). Catalysed by threonine dehydratase: 118688404.
- L-Serine <=> O-Phospho-L-serine. O-Phospho-L-serine + H2O <=> L-Serine + Orthophosphate (R00582, EC 3.1.3.3). Catalysed by phosphoserine phosphatase: PSPH (118694326).
- O-Phospho-L-serine <=> 3-Phosphonooxypyruvate. O-Phospho-L-serine + 2-Oxoglutarate <=> 3-Phosphonooxypyruvate + L-Glutamate (R04173, EC 2.6.1.52). Catalysed by phosphoserine aminotransferase: PSAT1 (118699489).
- L-Cystathionine <=> L-Homocysteine. L-Cystathionine + H2O <=> L-Homocysteine + Ammonia + Pyruvate (R01286, EC 4.4.1.13). Catalysed by kynurenine---oxoglutarate transaminase / cysteine-S-conjugate beta-lyase / glutamine---phenylpyruvate transaminase: KYAT3 (118689737).
- 2-Oxo-5-methylthiopentanoic acid <=> Homomethionine. 2-Oxo-5-methylthiopentanoic acid + L-Amino acid <=> Homomethionine + 2-Oxo acid (R08622, EC 2.6.1.-). Catalysed by branched-chain amino acid aminotransferase: BCAT1.
- L-Homocysteine <=> L-Methionine. Betaine + L-Homocysteine <=> N,N-Dimethylglycine + L-Methionine (R02821, EC 2.1.1.5). Catalysed by betaine-homocysteine S-methyltransferase: 118699738.
- D-Glycerate <=> 2-Phospho-D-glycerate. D-Glycerate + ATP <=> 2-Phospho-D-glycerate + ADP (R08572, EC 2.7.1.165). Catalysed by glycerate 2-kinase: GLYCTK (118691561).
- 2-Phospho-D-glycerate <=> 3-Phospho-D-glycerate (R01518, EC 5.4.2.11). Catalysed by 2,3-bisphosphoglycerate-dependent phosphoglycerate mutase: PGAM1 (118688135); bisphosphoglycerate/phosphoglycerate mutase: BPGM (118698154).
- Ammonia <=> L-Glutamine. L-Glutamine + H2O <=> L-Glutamate + Ammonia (R00256, EC 3.5.1.2, 6.3.5.5). Catalysed by glutaminase: GLS (118688815); carbamoyl-phosphate synthase / aspartate carbamoyltransferase / dihydroorotase: CAD.
- L-Proline <=> (S)-1-Pyrroline-5-carboxylate. L-Proline + NAD+ <=> (S)-1-Pyrroline-5-carboxylate + NADH + H+ (R01248, EC 1.5.1.2). Catalysed by pyrroline-5-carboxylate reductase: PYCR1 (118693829).
- L-Proline <=> (S)-1-Pyrroline-5-carboxylate. L-Proline + NADP+ <=> (S)-1-Pyrroline-5-carboxylate + NADPH + H+ (R01251, EC 1.5.1.2). Catalysed by pyrroline-5-carboxylate reductase: PYCR1.
- ATP + Glycerol <=> ADP + sn-Glycerol 3-phosphate (R00847, EC 2.7.1.30). Catalysed by glycerol kinase: GK (118684543).
- ATP + Glycerone <=> ADP + Glycerone phosphate (R01011, EC 2.7.1.29). Catalysed by triose/dihydroxyacetone kinase / FAD-AMP lyase (cyclizing): TKFC (118687240).
- ADP <=> ATP. ATP + H2O <=> ADP + Orthophosphate (R00086, EC 3.6.1.15, 3.6.1.5). Catalysed by apyrase: ENTPD1 (118688385), ENTPD8 (118693422), 118693465, ENTPD3 (118702013); nucleoside-triphosphatase: NTPCR (118685004).
- Links 1-Acylglycerol and Glycerol. 1-Acylglycerol + H2O <=> Glycerol + Fatty acid (R01351, EC 3.1.1.23). Catalysed by acylglycerol lipase: MGLL (118691728).
- Links Glycerol and D-Glyceraldehyde. Glycerol + NAD+ <=> D-Glyceraldehyde + NADH + H+ (R01036, EC 1.1.1.21). Catalysed by aldehyde reductase: 118697543, 118697545, 118697548.
